A KEGG organism pathway
Organism: Klebsiella michiganensis KCTC 1686 (Prokaryotes > Bacteria > Enterobacteria > Klebsiella)
Projected from a reference pathway through KEGG orthologs, so not all of it need apply to this organism.

[Genes]
- rpsA (KOX_16010): 30S ribosomal protein S1 [K02945]
- rpsB (KOX_11445): 30S ribosomal protein S2 [K02967]
- rpsC (KOX_04345): 30S ribosomal protein S3 [K02982]
- rpsD (KOX_04255): 30S ribosomal protein S4 [K02986]
- rpsE (KOX_04290): 30S ribosomal protein S5 [K02988]
- rpsF (KOX_08965): 30S ribosomal protein S6 [K02990]
- KOX_04415: 30S ribosomal protein S7 [K02992]
- rpsH (KOX_04305): 30S ribosomal protein S8 [K02994]
- rpsI (KOX_03910): 30S ribosomal protein S9 [K02996]
- rpsJ (KOX_04380): 30S ribosomal protein S10 [K02946]
- KOX_04260: 30S ribosomal protein S11 [K02948]
- rpsL (KOX_04420): 30S ribosomal protein S12 [K02950]
- rpsM (KOX_04265): 30S ribosomal protein S13 [K02952]
- rpsN (KOX_04310): 30S ribosomal protein S14 [K02954]
- rpsO (KOX_03645): 30S ribosomal protein S15 [K02956]
- KOX_00085: ribosomal protein S16 [K02959]
- rpsQ (KOX_04330): 30S ribosomal protein S17 [K02961]
- rpsR (KOX_08975): 30S ribosomal protein S18 [K02963]
- rpsS (KOX_04355): 30S ribosomal protein S19 [K02965]
- rpsT (KOX_10520): 30S ribosomal protein S20 [K02968]
- rpsU (KOX_03125): 30S ribosomal protein S21 [K02970]
- KOX_07895: ribosomal protein L1 [K02863]
- rplB (KOX_04360): 50S ribosomal protein L2 [K02886]
- rplC (KOX_04375): 50S ribosomal protein L3 [K02906]
- rplD (KOX_04370): 50S ribosomal protein L4 [K02926]
- rplE (KOX_04315): 50S ribosomal protein L5 [K02931]
- rplF (KOX_04300): 50S ribosomal protein L6 [K02933]
- KOX_07905: 50S ribosomal protein L7/L12 [K02935]
- rplI (KOX_08980): 50S ribosomal protein L9 [K02939]
- rplJ (KOX_07900): 50S ribosomal protein L10 [K02864]
- rplK (KOX_07890): 50S ribosomal protein L11 [K02867]
- KOX_03915: ribosomal protein L13 [K02871]
- rplN (KOX_04325): 50S ribosomal protein L14 [K02874]
- rplO (KOX_04280): 50S ribosomal protein L15 [K02876]
- rplP (KOX_04340): 50S ribosomal protein L16 [K02878]
- rplQ (KOX_04245): 50S ribosomal protein L17 [K02879]
- rplR (KOX_04295): 50S ribosomal protein L18 [K02881]
- rplS (KOX_00070): 50S ribosomal protein L19 [K02884]
- rplT (KOX_22915): 50S ribosomal protein L20 [K02887]
- rplU (KOX_03735): 50S ribosomal protein L21 [K02888]
- rplV (KOX_04350): 50S ribosomal protein L22 [K02890]
- rplW (KOX_04365): 50S ribosomal protein L23 [K02892]
- rplX (KOX_04320): 50S ribosomal protein L24 [K02895]
- KOX_25905: 50S ribosomal protein L25 [K02897]
- rpmA (KOX_03730): 50S ribosomal protein L27 [K02899]
- rpmB (KOX_05940): 50S ribosomal protein L28 [K02902]
- KOX_04335: 50S ribosomal protein L29 [K02904]
- rpmD (KOX_04285): 50S ribosomal protein L30 [K02907]
- rpmE2 (KOX_12935): 50S ribosomal protein L31 type B [K02909]
- rpmE (KOX_07300): 50S ribosomal protein L31 [K02909]
- rpmF (KOX_17270): 50S ribosomal protein L32 [K02911]
- rpmG (KOX_05935): 50S ribosomal protein L33 [K02913]
- rpmH (KOX_06580): 50S ribosomal protein L34 [K02914]
- rpmI (KOX_22920): 50S ribosomal protein L35 [K02916]
- KOX_12940: hypothetical protein [K02919]
- rpmJ (KOX_04270): 50S ribosomal protein L36 [K02919]
- KOX_r27842: 16S ribosomal RNA [K01977]
- KOX_r27854: 16S ribosomal RNA [K01977]
- KOX_r27850: 16S ribosomal RNA [K01977]
- KOX_r27852: 16S ribosomal RNA [K01977]
- KOX_r27840: 16S ribosomal RNA [K01977]
- KOX_r27844: 16S ribosomal RNA [K01977]
- KOX_r27846: 16S ribosomal RNA [K01977]
- KOX_r27848: 16S ribosomal RNA [K01977]
- KOX_r27858: 23S ribosomal RNA [K01980]
- KOX_r27856: 23S ribosomal RNA [K01980]
- KOX_r27864: 23S ribosomal RNA [K01980]
- KOX_r27866: 23S ribosomal RNA [K01980]
- KOX_r27862: 23S ribosomal RNA [K01980]
- KOX_r27860: 23S ribosomal RNA [K01980]
- KOX_r27870: 28S ribosomal RNA [K01980]
- KOX_r27868: 28S ribosomal RNA [K01980]
- KOX_r27822: 5S ribosomal RNA [K01985]
- KOX_r27832: 5S ribosomal RNA [K01985]
- KOX_r27834: 5S ribosomal RNA [K01985]
- KOX_r27838: 5S ribosomal RNA [K01985]
- KOX_r27830: 5S ribosomal RNA [K01985]
- KOX_r27836: 5S ribosomal RNA [K01985]
- KOX_r27828: 5S ribosomal RNA [K01985]
- KOX_r27826: 5S ribosomal RNA [K01985]
- KOX_r27824: 5S ribosomal RNA [K01985]

Name of this pathway: Ribosome - Klebsiella michiganensis KCTC 1686
KEGG pathway kox03010
Class: Genetic Information Processing > Translation
